One subsystem of 84521.17 (emmamglass/ProbioticsAndWomensHealth), a genome-scale metabolic model of Dolosicoccus paucivorans: 5 reactions and 5 genes.
The model file names no subsystems; reactions are grouped by the subsystem or pathway that their identifiers have in BiGG, VMH, KEGG or MetaCyc, so a group may be only a fragment of its pathway.
Identifiers like crn:CAR_c02670 are KEGG genes, often of other species, which seem to stand in for this genome's matching genes.

reaction | equation | compartment | EC | gene rule | PMID
Glycerone-Phosphate Phosphate-Lyase (Methylglyoxal-Forming) | Glycerone-phosphate => 2-Oxopropanal + Phosphate | cytosol | 4.2.3.3 | crn:CAR_c02670 | -
ATP:propanoate phosphotransferase | Propionate + ATP <=> ADP + Propionyl phosphate | cytosol | 2.7.2.1, 2.7.2.15 | abae:CL176_04885 | -
PTAALT-RXN | Phosphate + Propionyl-CoA <=> Propionyl phosphate + CoA | cytosol | 2.3.1.-, 2.3.1.222, 2.3.1.8 | abae:CL176_10815 | -
2-Hydroxybutyrate:NAD+ oxidoreductase | 2-Hydroxybutyrate + NAD <=> NADH + H+ + 2-Oxobutyrate | cytosol | 1.1.1.27 | abae:CL176_10900 | -
2-Oxobutanoate formate lyase | CoA + 2-Oxobutyrate <=> Formate + Propionyl-CoA | cytosol | 2.3.1.-, 2.3.1.54 | adc:FOC79_09155 | -

Genes: crn:CAR_c02670, abae:CL176_10815, abae:CL176_04885, adc:FOC79_09155, abae:CL176_10900

Subsystem: Propanoate metabolism